Pseudomonas_stutzeri_A1501__SEED_model (zhaoxin1010/zhaoxin): Fatty acid elongation
Organism: Stutzerimonas stutzeri A1501
18 reactions and 11 genes.
The model file names no subsystems; reactions are grouped by the subsystem or pathway that their identifiers have in BiGG, VMH, KEGG or MetaCyc, so a group may be only a fragment of its pathway.

- (S)-3-Hydroxytetradecanoyl-CoA <=> H2O + (2E)-Tetradecenoyl-CoA in the cytosol_0. (S)-3-Hydroxytetradecanoyl-CoA hydro-lyase (EC 4.2.1.74), encoded by fig|1111.5.peg.1345 or fig|1111.5.peg.511 or fig|1111.5.peg.89 or fig|1111.5.peg.3880.
- Lauroyl-CoA + Acetyl-CoA <=> CoA + 3-Oxotetradecanoyl-CoA in the cytosol_0. Lauroyl-CoA:acetyl-CoA C-acyltransferase (EC 2.3.1.16), encoded by fig|1111.5.peg.2797 or fig|1111.5.peg.623 or fig|1111.5.peg.512.
- NAD + (S)-3-Hydroxytetradecanoyl-CoA <=> H+ + NADH + 3-Oxotetradecanoyl-CoA in the cytosol_0. (S)-3-Hydroxytetradecanoyl-CoA:NAD+ oxidoreductase (EC 1.1.1.35), encoded by (fig|1111.5.peg.1345 or fig|1111.5.peg.1796 or fig|1111.5.peg.511 or fig|1111.5.peg.89) and fig|1111.5.peg.2192.
- (S)-Hydroxydecanoyl-CoA + NAD <=> H+ + NADH + 3-Oxodecanoyl-CoA in the cytosol_0. (S)-Hydroxydecanoyl-CoA:NAD+ oxidoreductase (EC 1.1.1.35), encoded by (fig|1111.5.peg.1345 or fig|1111.5.peg.1796 or fig|1111.5.peg.511 or fig|1111.5.peg.89) and fig|1111.5.peg.2192.
- Octanoyl-CoA + Acetyl-CoA <=> 3-Oxodecanoyl-CoA + CoA in the cytosol_0. Octanoyl-CoA:acetyl-CoA C-acyltransferase (EC 2.3.1.16), encoded by fig|1111.5.peg.2797 or fig|1111.5.peg.623 or fig|1111.5.peg.512.
- (S)-Hydroxydecanoyl-CoA <=> H2O + (2E)-Decenoyl-CoA in the cytosol_0. (S)-Hydroxydecanoyl-CoA hydro-lyase (EC 4.2.1.74), encoded by fig|1111.5.peg.1345 or fig|1111.5.peg.511 or fig|1111.5.peg.89 or fig|1111.5.peg.3880.
- (S)-3-Hydroxydodecanoyl-CoA <=> (2E)-Dodecenoyl-CoA + H2O in the cytosol_0. (S)-3-Hydroxydodecanoyl-CoA hydro-lyase (EC 4.2.1.74), encoded by fig|1111.5.peg.1345 or fig|1111.5.peg.511 or fig|1111.5.peg.89 or fig|1111.5.peg.3880.
- Hexanoyl-CoA + Acetyl-CoA <=> 3-Oxooctanoyl-CoA + CoA in the cytosol_0. Hexanoyl-CoA:acetyl-CoA C-acyltransferase (EC 2.3.1.16), encoded by fig|1111.5.peg.2797 or fig|1111.5.peg.623 or fig|1111.5.peg.512.
- (S)-Hydroxyoctanoyl-CoA + NAD <=> H+ + NADH + 3-Oxooctanoyl-CoA in the cytosol_0. (S)-Hydroxyoctanoyl-CoA:NAD+ oxidoreductase (EC 1.1.1.35), encoded by (fig|1111.5.peg.1345 or fig|1111.5.peg.1796 or fig|1111.5.peg.511 or fig|1111.5.peg.89) and fig|1111.5.peg.2192.
- NAD + (S)-3-Hydroxyhexadecanoyl-CoA <=> H+ + 3-Oxopalmitoyl-CoA + NADH in the cytosol_0. (S)-3-Hydroxyhexadecanoyl-CoA:NAD+ oxidoreductase (EC 1.1.1.35), encoded by (fig|1111.5.peg.1345 or fig|1111.5.peg.1796 or fig|1111.5.peg.511 or fig|1111.5.peg.89) and fig|1111.5.peg.2192.
- Myristoyl-CoA + Acetyl-CoA <=> 3-Oxopalmitoyl-CoA + CoA in the cytosol_0. myristoyl-CoA:acetylCoA C-myristoyltransferase (EC 2.3.1.16), encoded by fig|1111.5.peg.2797 or fig|1111.5.peg.623 or fig|1111.5.peg.512.
- (S)-3-Hydroxydodecanoyl-CoA + NAD <=> H+ + NADH + 3-Oxododecanoyl-CoA in the cytosol_0. (S)-3-Hydroxydodecanoyl-CoA:NAD+ oxidoreductase (EC 1.1.1.35), encoded by (fig|1111.5.peg.1345 or fig|1111.5.peg.1796 or fig|1111.5.peg.511 or fig|1111.5.peg.89) and fig|1111.5.peg.2192.
- Decanoyl-CoA + Acetyl-CoA <=> 3-Oxododecanoyl-CoA + CoA in the cytosol_0. Decanoyl-CoA:acetyl-CoA C-acyltransferase (EC 2.3.1.16), encoded by fig|1111.5.peg.2797 or fig|1111.5.peg.623 or fig|1111.5.peg.512.
- (S)-Hydroxyhexanoyl-CoA <=> H2O + (2E)-Hexenoyl-CoA in the cytosol_0. (S)-Hydroxyhexanoyl-CoA hydro-lyase (EC 4.2.1.74), encoded by fig|1111.5.peg.1345 or fig|1111.5.peg.511 or fig|1111.5.peg.89 or fig|1111.5.peg.3880.
- Butyryl-CoA + Acetyl-CoA <=> CoA + 3-Oxohexanoyl-CoA in the cytosol_0. Acetyl-CoA:acetyl-CoA C-acetyltransferase (EC 2.3.1.16), encoded by (fig|1111.5.peg.2797 or fig|1111.5.peg.623 or fig|1111.5.peg.512) or (fig|1111.5.peg.2797 or fig|1111.5.peg.623 or fig|1111.5.peg.512 or fig|1111.5.peg.1274 or fig|1111.5.peg.3918).
- NAD + (S)-Hydroxyhexanoyl-CoA <=> H+ + NADH + 3-Oxohexanoyl-CoA in the cytosol_0. (S)-Hydroxyhexanoyl-CoA:NAD+ oxidoreductase (EC 1.1.1.35), encoded by (fig|1111.5.peg.1345 or fig|1111.5.peg.1796 or fig|1111.5.peg.511 or fig|1111.5.peg.89) and fig|1111.5.peg.2192.
- (S)-3-Hydroxyhexadecanoyl-CoA <=> (2E)-Hexadecenoyl-CoA + H2O in the cytosol_0. (S)-3-Hydroxyhexadecanoyl-CoA hydro-lyase (EC 4.2.1.74), encoded by fig|1111.5.peg.1345 or fig|1111.5.peg.511 or fig|1111.5.peg.89 or fig|1111.5.peg.3880.
- (S)-Hydroxyoctanoyl-CoA <=> H2O + (2E)-Octenoyl-CoA in the cytosol_0. (S)-Hydroxyoctanoyl-CoA hydro-lyase (EC 4.2.1.74), encoded by fig|1111.5.peg.1345 or fig|1111.5.peg.511 or fig|1111.5.peg.89 or fig|1111.5.peg.3880.